Chlamydia_trachomatis_D/UW-3/CX_SEED_model (dengxiao01/model_contorl): Reactions with no subsystem
Organism: Chlamydia trachomatis D/UW-3/CX
191 reactions and 29 genes.

1. mnxr01c2
   PMF ⇌ H(+)  (extracellular region)
   Genes: none (spontaneous)

2. mnxr01c3
   PMF ⇌ H(+)  (cytoplasm)
   Genes: none (spontaneous)

3. mnxr108523c3, EC 1.8.1.8
   NADP(+) + Protein dithiol ⇌ Protein disulfide + NADPH  (cytoplasm)
   Genes: peg.609
   KEGG R03914; MetaNetX MNXR108523

4. mnxr110012c3
   (S)-5-hydroxyisourate + H2O → (R)-allantoin + CO2  (cytoplasm)
   Genes: none (spontaneous)
   KEGG R06063; MetaNetX MNXR110012

5. mnxr123343c3, EC 3.4.13.18
   glycine + L-methionine ⇌ glycyl-L-methionine + H2O  (cytoplasm)
   Genes: peg.46 or peg.871
   Rhea 37323, 37324; MetaNetX MNXR123343

6. mnxr123345c3, EC 3.4.13.18
   L-alanine + L-glutamine ⇌ L-alanyl-L-glutamine + H2O  (cytoplasm)
   Genes: peg.46 or peg.871
   Rhea 37275, 37276; MetaNetX MNXR123345

7. mnxr123346c3, EC 3.4.11.1, 3.4.11.2, 3.4.13.18, 3.4.13.19
   L-alanine + glycine ⇌ L-alanylglycine + H2O  (cytoplasm)
   Genes: peg.46 or peg.871
   Rhea 36467, 36468; MetaNetX MNXR123346

8. mnxr123347c3, EC 3.4.13.18
   L-alanine + L-histidine ⇌ L-alanyl-L-histidine + H2O  (cytoplasm)
   Genes: peg.46 or peg.871
   Rhea 37283, 37284; MetaNetX MNXR123347

9. mnxr123348c3, EC 3.4.13.18
   L-alanine + L-leucine ⇌ L-alanyl-L-leucine + H2O  (cytoplasm)
   Genes: peg.46 or peg.871
   Rhea 37291, 37292; MetaNetX MNXR123348

10. mnxr123351c3, EC 3.4.13.18
   glycine + L-glutamine ⇌ glycyl-L-glutamine + H2O  (cytoplasm)
   Genes: peg.46 or peg.871
   Rhea 37315, 37316; MetaNetX MNXR123351

11. mnxr134857c3, EC 1.1.1.0
   4-methyl-3-hydroxy-hexanoyl-ACP + NADP(+) ⇌ 4-methyl-3-oxo-hexanoyl-ACP + NADPH  (cytoplasm)
   Genes: peg.240
   MetaNetX MNXR134857

12. mnxr134858c3, EC 4.2.1.0
   4-methyl-3-hydroxy-hexanoyl-ACP ⇌ 4-methyl-trans-hex-2-enoyl-ACP + H2O  (cytoplasm)
   Genes: peg.545
   MetaNetX MNXR134858

13. mnxr134930c3, EC 1.3.1.0
   NADH + 4-methyl-trans-hex-2-enoyl-ACP → 4-methyl-hexanoyl-ACP + NAD(+)  (cytoplasm)
   Genes: peg.105
   MetaNetX MNXR134930

14. mnxr134860c3, EC 2.3.1.0
   Malonyl-acyl-carrierprotein- + 4-methyl-hexanoyl-ACP → 6-methyl-3-oxo-octanoyl-ACP + CO2 + ACP  (cytoplasm)
   Genes: peg.242 and peg.787
   MetaNetX MNXR134860

15. mnxr134861c3, EC 1.1.1.0
   6-methyl-3-hydroxy-octanoyl-ACP + NADP(+) ⇌ 6-methyl-3-oxo-octanoyl-ACP + NADPH  (cytoplasm)
   Genes: peg.240
   MetaNetX MNXR134861

16. mnxr134855c3, EC 2.3.1.0
   (2S)-2-methylbutanoyl-CoA + ACP ⇌ CoA + 2-methylbutyryl-ACP  (cytoplasm)
   Genes: peg.241
   MetaNetX MNXR134855

17. mnxr134856c3, EC 2.3.1.0
   Malonyl-acyl-carrierprotein- + 2-methylbutyryl-ACP → 4-methyl-3-oxo-hexanoyl-ACP + CO2 + ACP  (cytoplasm)
   Genes: peg.242 and peg.787
   MetaNetX MNXR134856

18. mnxr134880c3, EC 2.3.1.0
   3-methylbutanoyl-CoA + ACP ⇌ isovaleryl-ACP + CoA  (cytoplasm)
   Genes: peg.241
   MetaNetX MNXR134880

19. mnxr134881c3, EC 2.3.1.0
   isovaleryl-ACP + Malonyl-acyl-carrierprotein- → 5-methyl-3-oxo-hexanoyl-ACP + CO2 + ACP  (cytoplasm)
   Genes: peg.242 and peg.787
   MetaNetX MNXR134881

20. mnxr134882c3, EC 1.1.1.0
   5-methyl-3-hydroxy-hexanoyl-ACP + NADP(+) ⇌ 5-methyl-3-oxo-hexanoyl-ACP + NADPH  (cytoplasm)
   Genes: peg.240
   MetaNetX MNXR134882

21. mnxr134905c3, EC 2.3.1.0
   2-methylpropanoyl-CoA + ACP ⇌ isobutyryl-ACP + CoA  (cytoplasm)
   Genes: peg.241
   MetaNetX MNXR134905

22. mnxr134906c3, EC 2.3.1.0
   isobutyryl-ACP + Malonyl-acyl-carrierprotein- → 4-methyl-3-oxo-pentanoyl-ACP + CO2 + ACP  (cytoplasm)
   Genes: peg.242 and peg.787
   MetaNetX MNXR134906

23. mnxr134907c3, EC 1.1.1.0
   4-methyl-3-hydroxy-pentanoyl-ACP + NADP(+) ⇌ 4-methyl-3-oxo-pentanoyl-ACP + NADPH  (cytoplasm)
   Genes: peg.240
   MetaNetX MNXR134907

24. mnxr134948c3, EC 2.3.1.0
   fa4coa + ACP ⇌ 12-methyl-tetra-decanoyl-ACP + CoA  (cytoplasm)
   Genes: peg.241
   MetaNetX MNXR134948

25. mnxr134876c3, EC 2.3.1.0
   12-methyl-tetra-decanoyl-ACP + Malonyl-acyl-carrierprotein- → CO2 + ACP + 14-methyl-3-oxo-hexa-decanoyl-ACP  (cytoplasm)
   Genes: peg.242 and peg.787
   MetaNetX MNXR134876

26. mnxr134949c3, EC 2.3.1.0
   fa12coa + ACP ⇌ CoA + 14-methyl-hexa-decanoyl-ACP  (cytoplasm)
   Genes: peg.241
   MetaNetX MNXR134949

27. mnxr134950c3, EC 2.3.1.0
   fa3coa + ACP ⇌ 13-methyl-tetra-decanoyl-ACP + CoA  (cytoplasm)
   Genes: peg.241
   MetaNetX MNXR134950

28. mnxr134901c3, EC 2.3.1.0
   13-methyl-tetra-decanoyl-ACP + Malonyl-acyl-carrierprotein- → CO2 + ACP + 15-methyl-3-oxo-hexa-decanoyl-ACP  (cytoplasm)
   Genes: peg.242 and peg.787
   MetaNetX MNXR134901

29. mnxr134951c3, EC 2.3.1.0
   fa11coa + ACP ⇌ CoA + 15-methyl-hexa-decanoyl-ACP  (cytoplasm)
   Genes: peg.241
   MetaNetX MNXR134951

30. mnxr134952c3, EC 2.3.1.0
   fa1coa + ACP ⇌ 12-methyl-tridecanoyl-ACP + CoA  (cytoplasm)
   Genes: peg.241
   MetaNetX MNXR134952

31. mnxr134926c3, EC 2.3.1.0
   12-methyl-tridecanoyl-ACP + Malonyl-acyl-carrierprotein- → CO2 + ACP + 14-methyl-3-oxo-pentadecanoyl-ACP  (cytoplasm)
   Genes: peg.242 and peg.787
   MetaNetX MNXR134926

32. mnxr134953c3, EC 2.3.1.0
   fa6coa + ACP ⇌ CoA + 14-methyl-pentadecanoyl-ACP  (cytoplasm)
   Genes: peg.241
   MetaNetX MNXR134953

33. mnxr134954c3, EC 2.3.1.3
   octadecanoyl-CoA + ACP ⇌ CoA + Octodecanoyl-ACP  (cytoplasm)
   Genes: peg.241
   MetaNetX MNXR134954

34. mnxr151376c3
   tetradecanoyl-CoA + ACP ⇌ CoA + myristoyl-[acyl-carrier protein]  (cytoplasm)
   Genes: peg.241
   MetaNetX MNXR151376

35. mnxr151273c3, EC 2.3.1.15
   sn-glycerol 3-phosphate + myristoyl-[acyl-carrier protein] → 1-tetradecanoyl-sn-glycerol 3-phosphate + ACP  (cytoplasm)
   Genes: peg.825 or peg.829
   MetaNetX MNXR151273

36. mnxr151276c3, EC 2.3.1.51
   tetradecanoyl-CoA + 1-tetradecanoyl-sn-glycerol 3-phosphate → CoA + 1,2-ditetradecanoyl-sn-glycerol 3-phosphate  (cytoplasm)
   Genes: peg.464
   MetaNetX MNXR151276

37. mnxr153303c3, EC 2.7.7.41
   CTP + 1,2-ditetradecanoyl-sn-glycerol 3-phosphate ⇌ diphosphate + CDP-1,2-ditetradecanoylglycerol  (cytoplasm)
   Genes: peg.462
   MetaNetX MNXR153303

38. mnxr135938c3, EC 2.7.8.5
   CMP + Phosphatidylglycerophosphate (ditetradecanoyl, n-C14:0) ⇌ sn-glycerol 3-phosphate + CDP-1,2-ditetradecanoylglycerol  (cytoplasm)
   Genes: peg.815
   MetaNetX MNXR135938

39. mnxr126823c3, EC 2.3.1.15
   tetradecanoyl-CoA + sn-glycerol 3-phosphate → CoA + 1-tetradecanoyl-sn-glycerol 3-phosphate  (cytoplasm)
   Genes: peg.825 or peg.829
   Rhea 35731, 35732; MetaNetX MNXR126823

40. mnxr151279c3, EC 2.3.1.51
   myristoyl-[acyl-carrier protein] + 1-tetradecanoyl-sn-glycerol 3-phosphate → 1,2-ditetradecanoyl-sn-glycerol 3-phosphate + ACP  (cytoplasm)
   Genes: peg.464
   MetaNetX MNXR151279

41. reac56B8841B
   0.140267 UTP + 0.00490998 (S)-S-adenosyl-L-methionine + 0.00490998 (6S)-10-formyltetrahydrofolate + 0.209101 GTP + 0.129877 CTP + 0.00490998 (6S)-5,6,7,8-tetrahydrofolate + 0.00490998 (6S)-5-methyl-5,6,7,8-tetrahydrofolate + 0.500058 L-alanine + 0.00490998 FAD + 0.333546 L-lysine + 0.438657 L-leucine + 0.0926226 L-histidine + 0.234679 L-asparagine + 0.234679 L-aspartate + 0.0290879 di-trans,octa-cis-undecaprenyl diphosphate + 0.215426 L-proline + 0.00490998 putrescine + 0.00490998 spermidine + 0.00490998 Ca(2+) + 0.246647 L-threonine + 0.00490998 pyridoxal 5'-phosphate + 0.411598 L-valine + 0.00490998 Mn(2+) + 0.00490998 ubiquinone-8 + 0.00490998 riboflavin + 0.01379 dATP + 0.595803 glycine + 0.00970526 dGTP + 0.00970526 dCTP + 0.256013 L-glutamine + 0.01379 dTTP + 40.1701 ATP + 0.0290879 core oligosaccharide lipid A + DNA replication + 0.00490998 sulfate + 0.00490998 NADP(+) + 0.00490998 Mg(2+) + 0.00490998 Fe(2+) + 0.00490998 Fe(3+) + 0.00490998 CoA + 0.282551 L-isoleucine + 0.00490998 Zn(2+) + 0.00490998 Cu(2+) + 0.00490998 chloride + 0.209702 L-serine + 0.0889802 L-cysteine + 0.149341 L-methionine + 0.288275 L-arginine + 0.00490998 ACP + 0.256013 L-glutamate + 0.0551573 L-tryptophan + 0.180562 L-phenylalanine + 0.0290879 Peptidoglycan polymer (n subunits) + 0.134251 L-tyrosine + Protein biosynthesis + 0.00490998 Heme + RNA transcription + 0.00490998 NAD(+) + 0.00490998 Co(2+) + 0.00490998 K(+) + 34.7965 H2O → BIOMASS + 0.602392 diphosphate + 0.00490998 apo-ACP + 40 ADP + 0.0290879 Peptidoglycan polymer (n-1 subunits) + 39.9951 phosphate  (cytoplasm)

42. mnxr144688c3
   di-trans,octa-cis-undecaprenyl diphosphate + Peptidoglycan polymer (n subunits) ⇌ Peptidoglycan polymer (n-1 subunits) + di-trans-octa-cis-undecaprenyl diphospho-[N-acetyl-alpha-D-glucosaminyl-(1->4)]-N-acetyl-alpha-D-muramoyl-L-alanyl-D-glutamyl-meso-2,6-diaminopimeloyl-D-alanyl-D-alanine  (cytoplasm)
   MetaNetX MNXR144688

43. mnxr135825c3, EC 2.3.1.15
   sn-glycerol 3-phosphate + Dodecanoyl-ACP → 1-dodecanoyl-sn-glycerol 3-phosphate + ACP  (cytoplasm)
   Genes: peg.825 or peg.829
   MetaNetX MNXR135825

44. mnxr135724c3, EC 2.3.1.51
   1-dodecanoyl-sn-glycerol 3-phosphate + Dodecanoyl-ACP → ACP + 1,2-didodecanoyl-sn-glycerol 3-phosphate  (cytoplasm)
   Genes: peg.464
   MetaNetX MNXR135724

45. mnxr135826c3, EC 2.3.1.15
   (Z)-tetradec-7-enoyl-[acyl-carrier protein] + sn-glycerol 3-phosphate → ACP + a1-tetradec-7-enoyl-sn-glycerol 3-phosphate  (cytoplasm)
   Genes: peg.825 or peg.829
   MetaNetX MNXR135826

46. mnxr135725c3, EC 2.3.1.51
   (Z)-tetradec-7-enoyl-[acyl-carrier protein] + a1-tetradec-7-enoyl-sn-glycerol 3-phosphate → ACP + 1,2-ditetradec-7-enoyl-sn-glycerol 3-phosphate  (cytoplasm)
   Genes: peg.464
   MetaNetX MNXR135725

47. mnxr153305c3, EC 2.7.7.41
   CTP + 1,2-ditetradec-7-enoyl-sn-glycerol 3-phosphate ⇌ diphosphate + CDP-1,2-ditetradec-7-enoylglycerol  (cytoplasm)
   Genes: peg.462
   MetaNetX MNXR153305

48. mnxr135939c3, EC 2.7.8.5
   CMP + Phosphatidylglycerophosphate (ditetradec-7-enoyl, n-C14:1) ⇌ sn-glycerol 3-phosphate + CDP-1,2-ditetradec-7-enoylglycerol  (cytoplasm)
   Genes: peg.815
   MetaNetX MNXR135939

49. mnxr135827c3, EC 2.3.1.15
   sn-glycerol 3-phosphate + O-(S-hexadecanoylpantetheine-4'-phosphoryl)-L-serine residue → 1-hexadecanoyl-sn-glycerol 3-phosphate + ACP  (cytoplasm)
   Genes: peg.825 or peg.829
   MetaNetX MNXR135827

50. mnxr135726c3, EC 2.3.1.51
   O-(S-hexadecanoylpantetheine-4'-phosphoryl)-L-serine residue + 1-hexadecanoyl-sn-glycerol 3-phosphate → 1,2-dihexadecanoyl-sn-glycerol 3-phosphate + ACP  (cytoplasm)
   Genes: peg.464
   MetaNetX MNXR135726

51. mnxr153306c3, EC 2.7.7.41
   CTP + 1,2-dihexadecanoyl-sn-glycerol 3-phosphate ⇌ diphosphate + CDP-1,2-dihexadecanoylglycerol  (cytoplasm)
   Genes: peg.462
   MetaNetX MNXR153306

52. mnxr145989c3, EC 2.7.8.5
   CMP + Phosphatidylglycerophosphate dihexadecanoyl ⇌ sn-glycerol 3-phosphate + CDP-1,2-dihexadecanoylglycerol  (cytoplasm)
   Genes: peg.815
   MetaNetX MNXR145989

53. mnxr135828c3, EC 2.3.1.15
   Hexadecenoyl-ACP + sn-glycerol 3-phosphate → ACP + 1-hexadec-9-enoyl-sn-glycerol 3-phosphate  (cytoplasm)
   Genes: peg.825 or peg.829
   MetaNetX MNXR135828

54. mnxr135727c3, EC 2.3.1.51
   Hexadecenoyl-ACP + 1-hexadec-9-enoyl-sn-glycerol 3-phosphate → ACP + 1,2-dihexadec-9-enoyl-sn-glycerol 3-phosphate  (cytoplasm)
   Genes: peg.464
   MetaNetX MNXR135727

55. mnxr153309c3, EC 2.7.7.41
   CTP + 1,2-dihexadec-9-enoyl-sn-glycerol 3-phosphate ⇌ diphosphate + CDP-1,2-dihexadec-9-enoylglycerol  (cytoplasm)
   Genes: peg.462
   MetaNetX MNXR153309

56. mnxr135988c3, EC 2.7.8.8
   CDP-1,2-dihexadec-9-enoylglycerol + L-serine → CMP + phosphatidylserine dihexadec-9-enoyl  (cytoplasm)
   Genes: peg.845
   MetaNetX MNXR135988

57. mnxr145991c3, EC 2.7.8.5
   CMP + Phosphatidylglycerophosphate dihexadec-9-enoyl ⇌ sn-glycerol 3-phosphate + CDP-1,2-dihexadec-9-enoylglycerol  (cytoplasm)
   Genes: peg.815
   MetaNetX MNXR145991

58. mnxr135829c3, EC 2.3.1.15
   Octadecanoyl-ACP + sn-glycerol 3-phosphate → 1-octadecanoyl-sn-glycero-3-phosphate + ACP  (cytoplasm)
   Genes: peg.825 or peg.829
   MetaNetX MNXR135829

59. mnxr135728c3, EC 2.3.1.51
   Octadecanoyl-ACP + 1-octadecanoyl-sn-glycero-3-phosphate → 1,2-dioctadecanoyl-sn-glycerol 3-phosphate + ACP  (cytoplasm)
   Genes: peg.464
   MetaNetX MNXR135728

60. mnxr153311c3, EC 2.7.7.41
   CTP + 1,2-dioctadecanoyl-sn-glycerol 3-phosphate ⇌ diphosphate + 1,2-dioctadecanoyl-sn-glycero-3-cytidine 5'-diphosphate  (cytoplasm)
   Genes: peg.462
   MetaNetX MNXR153311

61. mnxr145993c3, EC 2.7.8.5
   CMP + Phosphatidylglycerophosphate dioctadecanoyl ⇌ sn-glycerol 3-phosphate + 1,2-dioctadecanoyl-sn-glycero-3-cytidine 5'-diphosphate  (cytoplasm)
   Genes: peg.815
   MetaNetX MNXR145993

62. mnxr135830c3, EC 2.3.1.15
   sn-glycerol 3-phosphate + Oleoyl-[acyl-carrier protein] → 1-octadec-11-enoyl-sn-glycerol 3-phosphate + ACP  (cytoplasm)
   Genes: peg.825 or peg.829
   MetaNetX MNXR135830

63. mnxr135729c3, EC 2.3.1.51
   Oleoyl-[acyl-carrier protein] + 1-octadec-11-enoyl-sn-glycerol 3-phosphate → ACP + 1,2-dioctadec-11-enoyl-sn-glycerol 3-phosphate  (cytoplasm)
   Genes: peg.464
   MetaNetX MNXR135729

64. mnxr153313c3, EC 2.7.7.41
   CTP + 1,2-dioctadec-11-enoyl-sn-glycerol 3-phosphate ⇌ diphosphate + CDP-1,2-dioctadec-11-enoylglycerol  (cytoplasm)
   Genes: peg.462
   MetaNetX MNXR153313

65. mnxr135940c3, EC 2.7.8.5
   CMP + Phosphatidylglycerophosphate (dioctadec-11-enoyl, n-C18:1) ⇌ sn-glycerol 3-phosphate + CDP-1,2-dioctadec-11-enoylglycerol  (cytoplasm)
   Genes: peg.815
   MetaNetX MNXR135940

66. mnxr136202c3, EC 2.3.1.15
   fa11coa + sn-glycerol 3-phosphate → CoA + 1-isoheptadecanoyl-sn-glycerol 3-phosphate  (cytoplasm)
   Genes: peg.825 or peg.829
   MetaNetX MNXR136202

67. mnxr136210c3, EC 2.3.1.51
   fa11coa + 1-isoheptadecanoyl-sn-glycerol 3-phosphate → 1,2-diisoheptadecanoyl-sn-glycerol 3-phosphate + CoA  (cytoplasm)
   Genes: peg.464
   MetaNetX MNXR136210

68. mnxr136216c3, EC 2.7.7.41
   CTP + 1,2-diisoheptadecanoyl-sn-glycerol 3-phosphate ⇌ diphosphate + CDP-1,2-diisoheptadecanoylglycerol  (cytoplasm)
   Genes: peg.462
   MetaNetX MNXR136216

69. mnxr136222c3, EC 2.7.8.8
   L-serine + CDP-1,2-diisoheptadecanoylglycerol → CMP + Diisoheptadecanoylphosphatidylserine  (cytoplasm)
   Genes: peg.845
   MetaNetX MNXR136222

70. mnxr136255c3, EC 2.7.8.5
   CMP + Diisoheptadecanoylphosphatidylglycerophosphate ⇌ sn-glycerol 3-phosphate + CDP-1,2-diisoheptadecanoylglycerol  (cytoplasm)
   Genes: peg.815
   MetaNetX MNXR136255

71. mnxr136203c3, EC 2.3.1.15
   fa12coa + sn-glycerol 3-phosphate → CoA + 1-anteisoheptadecanoyl-sn-glycerol 3-phosphate  (cytoplasm)
   Genes: peg.825 or peg.829
   MetaNetX MNXR136203

72. mnxr136211c3, EC 2.3.1.51
   fa12coa + 1-anteisoheptadecanoyl-sn-glycerol 3-phosphate → 1,2-dianteisoheptadecanoyl-sn-glycerol 3-phosphate + CoA  (cytoplasm)
   Genes: peg.464
   MetaNetX MNXR136211

73. mnxr136217c3, EC 2.7.7.41
   CTP + 1,2-dianteisoheptadecanoyl-sn-glycerol 3-phosphate ⇌ diphosphate + CDP-1,2-dianteisoheptadecanoylglycerol  (cytoplasm)
   Genes: peg.462
   MetaNetX MNXR136217

74. mnxr136223c3, EC 2.7.8.8
   L-serine + CDP-1,2-dianteisoheptadecanoylglycerol → CMP + Dianteisoheptadecanoylphosphatidylserine  (cytoplasm)
   Genes: peg.845
   MetaNetX MNXR136223

75. mnxr136256c3, EC 2.7.8.5
   CMP + Dianteisoheptadecanoylphosphatidylglycerophosphate ⇌ sn-glycerol 3-phosphate + CDP-1,2-dianteisoheptadecanoylglycerol  (cytoplasm)
   Genes: peg.815
   MetaNetX MNXR136256

76. mnxr136204c3, EC 2.3.1.15
   fa1coa + sn-glycerol 3-phosphate → CoA + 1-isotetradecanoyl-sn-glycerol 3-phosphate  (cytoplasm)
   Genes: peg.825 or peg.829
   MetaNetX MNXR136204

77. mnxr136212c3, EC 2.3.1.51
   fa1coa + 1-isotetradecanoyl-sn-glycerol 3-phosphate → 1,2-diisotetradecanoyl-sn-glycerol 3-phosphate + CoA  (cytoplasm)
   Genes: peg.464
   MetaNetX MNXR136212

78. mnxr136218c3, EC 2.7.7.41
   CTP + 1,2-diisotetradecanoyl-sn-glycerol 3-phosphate ⇌ diphosphate + CDP-1,2-diisotetradecanoylglycerol  (cytoplasm)
   Genes: peg.462
   MetaNetX MNXR136218

79. mnxr136224c3, EC 2.7.8.8
   L-serine + CDP-1,2-diisotetradecanoylglycerol → CMP + Diisotetradecanoylphosphatidylserine  (cytoplasm)
   Genes: peg.845
   MetaNetX MNXR136224

80. mnxr136257c3, EC 2.7.8.5
   CMP + Diisotetradecanoylphosphatidylglycerophosphate ⇌ sn-glycerol 3-phosphate + CDP-1,2-diisotetradecanoylglycerol  (cytoplasm)
   Genes: peg.815
   MetaNetX MNXR136257

81. mnxr136205c3, EC 2.3.1.15
   fa3coa + sn-glycerol 3-phosphate → CoA + 1-isopentadecanoyl-sn-glycerol 3-phosphate  (cytoplasm)
   Genes: peg.825 or peg.829
   MetaNetX MNXR136205

82. mnxr136213c3, EC 2.3.1.51
   fa3coa + 1-isopentadecanoyl-sn-glycerol 3-phosphate → 1,2-diisopentadecanoyl-sn-glycerol 3-phosphate + CoA  (cytoplasm)
   Genes: peg.464
   MetaNetX MNXR136213

83. mnxr136219c3, EC 2.7.7.41
   CTP + 1,2-diisopentadecanoyl-sn-glycerol 3-phosphate ⇌ diphosphate + CDP-1,2-diisopentadecanoylglycerol  (cytoplasm)
   Genes: peg.462
   MetaNetX MNXR136219

84. mnxr136225c3, EC 2.7.8.8
   L-serine + CDP-1,2-diisopentadecanoylglycerol → CMP + Diisopentadecanoylphosphatidylserine  (cytoplasm)
   Genes: peg.845
   MetaNetX MNXR136225

85. mnxr136258c3, EC 2.7.8.5
   CMP + Diisopentadecanoylphosphatidylglycerophosphate ⇌ sn-glycerol 3-phosphate + CDP-1,2-diisopentadecanoylglycerol  (cytoplasm)
   Genes: peg.815
   MetaNetX MNXR136258

86. mnxr136206c3, EC 2.3.1.15
   fa4coa + sn-glycerol 3-phosphate → CoA + 1-anteisopentadecanoyl-sn-glycerol 3-phosphate  (cytoplasm)
   Genes: peg.825 or peg.829
   MetaNetX MNXR136206

87. mnxr136214c3, EC 2.3.1.51
   fa4coa + 1-anteisopentadecanoyl-sn-glycerol 3-phosphate → 1,2-dianteisopentadecanoyl-sn-glycerol 3-phosphate + CoA  (cytoplasm)
   Genes: peg.464
   MetaNetX MNXR136214

88. mnxr136220c3, EC 2.7.7.41
   CTP + 1,2-dianteisopentadecanoyl-sn-glycerol 3-phosphate ⇌ diphosphate + CDP-1,2-dianteisopentadecanoylglycerol  (cytoplasm)
   Genes: peg.462
   MetaNetX MNXR136220

89. mnxr136226c3, EC 2.7.8.8
   L-serine + CDP-1,2-dianteisopentadecanoylglycerol → CMP + Dianteisopentadecanoylphosphatidylserine  (cytoplasm)
   Genes: peg.845
   MetaNetX MNXR136226

90. mnxr136259c3, EC 2.7.8.5
   CMP + Dianteisopentadecanoylphosphatidylglycerophosphate ⇌ sn-glycerol 3-phosphate + CDP-1,2-dianteisopentadecanoylglycerol  (cytoplasm)
   Genes: peg.815
   MetaNetX MNXR136259

91. mnxr136207c3, EC 2.3.1.15
   fa6coa + sn-glycerol 3-phosphate → CoA + 1-isohexadecanoyl-sn-glycerol 3-phosphate  (cytoplasm)
   Genes: peg.825 or peg.829
   MetaNetX MNXR136207

92. mnxr136215c3, EC 2.3.1.51
   fa6coa + 1-isohexadecanoyl-sn-glycerol 3-phosphate → 1,2-diisohexadecanoyl-sn-glycerol 3-phosphate + CoA  (cytoplasm)
   Genes: peg.464
   MetaNetX MNXR136215

93. mnxr136221c3, EC 2.7.7.41
   CTP + 1,2-diisohexadecanoyl-sn-glycerol 3-phosphate ⇌ diphosphate + CDP-1,2-diisohexadecanoylglycerol  (cytoplasm)
   Genes: peg.462
   MetaNetX MNXR136221

94. mnxr136227c3, EC 2.7.8.8
   L-serine + CDP-1,2-diisohexadecanoylglycerol → CMP + Diisohexadecanoylphosphatidylserine  (cytoplasm)
   Genes: peg.845
   MetaNetX MNXR136227

95. mnxr136260c3, EC 2.7.8.5
   CMP + Diisohexadecanoylphosphatidylglycerophosphate ⇌ sn-glycerol 3-phosphate + CDP-1,2-diisohexadecanoylglycerol  (cytoplasm)
   Genes: peg.815
   MetaNetX MNXR136260

96. mnxr151466c3, EC 2.3.1.15
   hexadecanoyl-CoA + sn-glycerol 3-phosphate → CoA + 1-hexadecanoyl-sn-glycerol 3-phosphate  (cytoplasm)
   Genes: peg.825 or peg.829
   MetaNetX MNXR151466

97. mnxr136208c3, EC 2.3.1.51
   hexadecanoyl-CoA + 1-hexadecanoyl-sn-glycerol 3-phosphate → CoA + 1,2-dihexadecanoyl-sn-glycerol 3-phosphate  (cytoplasm)
   Genes: peg.464
   MetaNetX MNXR136208

98. mnxr135989c3, EC 2.7.8.8
   CDP-1,2-dioctadec-11-enoylglycerol + L-serine → CMP + phosphatidylserine dioctadec-11-enoyl  (cytoplasm)
   Genes: peg.845
   MetaNetX MNXR135989

99. mnxr146162c3, EC 2.7.8.8
   1,2-dioctadecanoyl-sn-glycero-3-cytidine 5'-diphosphate + L-serine → CMP + phosphatidylserine dioctadecanoyl  (cytoplasm)
   Genes: peg.845
   MetaNetX MNXR146162

100. mnxr136209c3, EC 2.3.1.51
   octadecanoyl-CoA + 1-octadecanoyl-sn-glycero-3-phosphate → CoA + 1,2-dioctadecanoyl-sn-glycerol 3-phosphate  (cytoplasm)
   Genes: peg.464
   MetaNetX MNXR136209

101. mnxr146160c3, EC 2.7.8.8
   CDP-1,2-dihexadecanoylglycerol + L-serine → CMP + phosphatidylserine dihexadecanoyl  (cytoplasm)
   Genes: peg.845
   MetaNetX MNXR146160

102. mnxr135987c3, EC 2.7.8.8
   CDP-1,2-ditetradec-7-enoylglycerol + L-serine → CMP + phosphatidylserine ditetradec-7-enoyl  (cytoplasm)
   Genes: peg.845
   MetaNetX MNXR135987

103. mnxr135986c3, EC 2.7.8.8
   CDP-1,2-ditetradecanoylglycerol + L-serine → CMP + phosphatidylserine ditetradecanoyl  (cytoplasm)
   Genes: peg.845
   MetaNetX MNXR135986

104. mnxr134927c3, EC 1.1.1.0
   NADP(+) + 14-methyl-3-hydroxy-pentadecanoyl-ACP ⇌ NADPH + 14-methyl-3-oxo-pentadecanoyl-ACP  (cytoplasm)
   Genes: peg.240
   MetaNetX MNXR134927

105. mnxr134902c3, EC 1.1.1.0
   NADP(+) + 15-methyl-3-hydroxy-hexa-decanoyl-ACP ⇌ NADPH + 15-methyl-3-oxo-hexa-decanoyl-ACP  (cytoplasm)
   Genes: peg.240
   MetaNetX MNXR134902

106. mnxr134877c3, EC 1.1.1.0
   NADP(+) + 14-methyl-3-hydroxy-hexa-decanoyl-ACP ⇌ NADPH + 14-methyl-3-oxo-hexa-decanoyl-ACP  (cytoplasm)
   Genes: peg.240
   MetaNetX MNXR134877

107. mnxr134862c3, EC 4.2.1.0
   6-methyl-3-hydroxy-octanoyl-ACP ⇌ 6-methyl-trans-oct-2-enoyl-ACP + H2O  (cytoplasm)
   Genes: peg.545
   MetaNetX MNXR134862

108. mnxr134931c3, EC 1.3.1.0
   NADH + 6-methyl-trans-oct-2-enoyl-ACP → 6-methyl-octanoyl-ACP + NAD(+)  (cytoplasm)
   Genes: peg.105
   MetaNetX MNXR134931

109. mnxr134864c3, EC 2.3.1.0
   Malonyl-acyl-carrierprotein- + 6-methyl-octanoyl-ACP → 8-methyl-3-oxo-decanoyl-ACP + CO2 + ACP  (cytoplasm)
   Genes: peg.242 and peg.787
   MetaNetX MNXR134864

110. mnxr134865c3, EC 1.1.1.0
   8-methyl-3-hydroxy-decanoyl-ACP + NADP(+) ⇌ 8-methyl-3-oxo-decanoyl-ACP + NADPH  (cytoplasm)
   Genes: peg.240
   MetaNetX MNXR134865

111. mnxr134866c3, EC 4.2.1.0
   8-methyl-3-hydroxy-decanoyl-ACP ⇌ 8-methyl-trans-dec-2-enoyl-ACP + H2O  (cytoplasm)
   Genes: peg.545
   MetaNetX MNXR134866

112. mnxr134932c3, EC 1.3.1.0
   NADH + 8-methyl-trans-dec-2-enoyl-ACP → 8-methyl-decanoyl-ACP + NAD(+)  (cytoplasm)
   Genes: peg.105
   MetaNetX MNXR134932

113. mnxr134868c3, EC 2.3.1.0
   Malonyl-acyl-carrierprotein- + 8-methyl-decanoyl-ACP → CO2 + ACP + 10-methyl-3-oxo-dodecanoyl-ACP  (cytoplasm)
   Genes: peg.242 and peg.787
   MetaNetX MNXR134868

114. mnxr134869c3, EC 1.1.1.0
   NADP(+) + 10-methyl-3-hydroxy-dodecanoyl-ACP ⇌ NADPH + 10-methyl-3-oxo-dodecanoyl-ACP  (cytoplasm)
   Genes: peg.240
   MetaNetX MNXR134869

115. mnxr134870c3, EC 4.2.1.0
   10-methyl-trans-dodec-2-enoyl-ACP + H2O ⇌ 10-methyl-3-hydroxy-dodecanoyl-ACP  (cytoplasm)
   Genes: peg.545
   MetaNetX MNXR134870

116. mnxr134874c3, EC 4.2.1.0
   12-methyl-trans-tetra-dec-2-enoyl-ACP + H2O ⇌ 12-methyl-3-hydroxy-tetra-decanoyl-ACP  (cytoplasm)
   Genes: peg.545
   MetaNetX MNXR134874

117. mnxr134873c3, EC 1.1.1.0
   NADP(+) + 12-methyl-3-hydroxy-tetra-decanoyl-ACP ⇌ NADPH + 12-methyl-3-oxo-tetra-decanoyl-ACP  (cytoplasm)
   Genes: peg.240
   MetaNetX MNXR134873

118. mnxr134878c3, EC 4.2.1.0
   14-methyl-trans-hexa-dec-2-enoyl-ACP + H2O ⇌ 14-methyl-3-hydroxy-hexa-decanoyl-ACP  (cytoplasm)
   Genes: peg.545
   MetaNetX MNXR134878

119. mnxr134883c3, EC 4.2.1.0
   5-methyl-3-hydroxy-hexanoyl-ACP ⇌ 5-methyl-trans-hex-2-enoyl-ACP + H2O  (cytoplasm)
   Genes: peg.545
   MetaNetX MNXR134883

120. mnxr134936c3, EC 1.3.1.0
   NADH + 5-methyl-trans-hex-2-enoyl-ACP → 5-methyl-hexanoyl-ACP + NAD(+)  (cytoplasm)
   Genes: peg.105
   MetaNetX MNXR134936

121. mnxr134885c3, EC 2.3.1.0
   Malonyl-acyl-carrierprotein- + 5-methyl-hexanoyl-ACP → 7-methyl-3-oxo-octanoyl-ACP + CO2 + ACP  (cytoplasm)
   Genes: peg.242 and peg.787
   MetaNetX MNXR134885

122. mnxr134886c3, EC 1.1.1.0
   7-methyl-3-hydroxy-octanoyl-ACP + NADP(+) ⇌ 7-methyl-3-oxo-octanoyl-ACP + NADPH  (cytoplasm)
   Genes: peg.240
   MetaNetX MNXR134886

123. mnxr134887c3, EC 4.2.1.0
   7-methyl-3-hydroxy-octanoyl-ACP ⇌ 7-methyl-trans-oct-2-enoyl-ACP + H2O  (cytoplasm)
   Genes: peg.545
   MetaNetX MNXR134887

124. mnxr134937c3, EC 1.3.1.0
   NADH + 7-methyl-trans-oct-2-enoyl-ACP → 7-methyl-octanoyl-ACP + NAD(+)  (cytoplasm)
   Genes: peg.105
   MetaNetX MNXR134937

125. mnxr134889c3, EC 2.3.1.0
   Malonyl-acyl-carrierprotein- + 7-methyl-octanoyl-ACP → 9-methyl-3-oxo-decanoyl-ACP + CO2 + ACP  (cytoplasm)
   Genes: peg.242 and peg.787
   MetaNetX MNXR134889

126. mnxr134890c3, EC 1.1.1.0
   9-methyl-3-hydroxy-decanoyl-ACP + NADP(+) ⇌ 9-methyl-3-oxo-decanoyl-ACP + NADPH  (cytoplasm)
   Genes: peg.240
   MetaNetX MNXR134890

127. mnxr134891c3, EC 4.2.1.0
   9-methyl-3-hydroxy-decanoyl-ACP ⇌ 9-methyl-trans-dec-2-enoyl-ACP + H2O  (cytoplasm)
   Genes: peg.545
   MetaNetX MNXR134891

128. mnxr134938c3, EC 1.3.1.0
   NADH + 9-methyl-trans-dec-2-enoyl-ACP → 9-methyl-decanoyl-ACP + NAD(+)  (cytoplasm)
   Genes: peg.105
   MetaNetX MNXR134938

129. mnxr134893c3, EC 2.3.1.0
   Malonyl-acyl-carrierprotein- + 9-methyl-decanoyl-ACP → CO2 + ACP + 11-methyl-3-oxo-dodecanoyl-ACP  (cytoplasm)
   Genes: peg.242 and peg.787
   MetaNetX MNXR134893

130. mnxr134894c3, EC 1.1.1.0
   NADP(+) + 11-methyl-3-hydroxy-dodecanoyl-ACP ⇌ NADPH + 11-methyl-3-oxo-dodecanoyl-ACP  (cytoplasm)
   Genes: peg.240
   MetaNetX MNXR134894

131. mnxr134895c3, EC 4.2.1.0
   11-methyl-trans-dodec-2-enoyl-ACP + H2O ⇌ 11-methyl-3-hydroxy-dodecanoyl-ACP  (cytoplasm)
   Genes: peg.545
   MetaNetX MNXR134895

132. mnxr134899c3, EC 4.2.1.0
   13-methyl-trans-tetra-dec-2-enoyl-ACP + H2O ⇌ 13-methyl-3-hydroxy-tetra-decanoyl-ACP  (cytoplasm)
   Genes: peg.545
   MetaNetX MNXR134899

133. mnxr134898c3, EC 1.1.1.0
   NADP(+) + 13-methyl-3-hydroxy-tetra-decanoyl-ACP ⇌ NADPH + 13-methyl-3-oxo-tetra-decanoyl-ACP  (cytoplasm)
   Genes: peg.240
   MetaNetX MNXR134898

134. mnxr134903c3, EC 4.2.1.0
   15-methyl-trans-hexa-dec-2-enoyl-ACP + H2O ⇌ 15-methyl-3-hydroxy-hexa-decanoyl-ACP  (cytoplasm)
   Genes: peg.545
   MetaNetX MNXR134903

135. mnxr134908c3, EC 4.2.1.0
   4-methyl-3-hydroxy-pentanoyl-ACP ⇌ 4-methyl-trans-pent-2-enoyl-ACP + H2O  (cytoplasm)
   Genes: peg.545
   MetaNetX MNXR134908

136. mnxr134942c3, EC 1.3.1.0
   NADH + 4-methyl-trans-pent-2-enoyl-ACP → 4-methyl-pentanoyl-ACP + NAD(+)  (cytoplasm)
   Genes: peg.105
   MetaNetX MNXR134942

137. mnxr134910c3, EC 2.3.1.0
   Malonyl-acyl-carrierprotein- + 4-methyl-pentanoyl-ACP → 6-methyl-3-oxo-heptanoyl-ACP + CO2 + ACP  (cytoplasm)
   Genes: peg.242 and peg.787
   MetaNetX MNXR134910

138. mnxr134911c3, EC 1.1.1.0
   6-methyl-3-hydroxy-heptanoyl-ACP + NADP(+) ⇌ 6-methyl-3-oxo-heptanoyl-ACP + NADPH  (cytoplasm)
   Genes: peg.240
   MetaNetX MNXR134911

139. mnxr134912c3, EC 4.2.1.0
   6-methyl-3-hydroxy-heptanoyl-ACP ⇌ 6-methyl-trans-hept-2-enoyl-ACP + H2O  (cytoplasm)
   Genes: peg.545
   MetaNetX MNXR134912

140. mnxr134943c3, EC 1.3.1.0
   NADH + 6-methyl-trans-hept-2-enoyl-ACP → 6-methyl-heptanoyl-ACP + NAD(+)  (cytoplasm)
   Genes: peg.105
   MetaNetX MNXR134943

141. mnxr134914c3, EC 2.3.1.0
   Malonyl-acyl-carrierprotein- + 6-methyl-heptanoyl-ACP → 8-methyl-3-oxo-nonanoyl-ACP + CO2 + ACP  (cytoplasm)
   Genes: peg.242 and peg.787
   MetaNetX MNXR134914

142. mnxr134915c3, EC 1.1.1.0
   8-methyl-3-hydroxy-nonanoyl-ACP + NADP(+) ⇌ 8-methyl-3-oxo-nonanoyl-ACP + NADPH  (cytoplasm)
   Genes: peg.240
   MetaNetX MNXR134915

143. mnxr134916c3, EC 4.2.1.0
   8-methyl-3-hydroxy-nonanoyl-ACP ⇌ 8-methyl-trans-non-2-enoyl-ACP + H2O  (cytoplasm)
   Genes: peg.545
   MetaNetX MNXR134916

144. mnxr134944c3, EC 1.3.1.0
   NADH + 8-methyl-trans-non-2-enoyl-ACP → 8-methyl-nonanoyl-ACP + NAD(+)  (cytoplasm)
   Genes: peg.105
   MetaNetX MNXR134944

145. mnxr134918c3, EC 2.3.1.0
   Malonyl-acyl-carrierprotein- + 8-methyl-nonanoyl-ACP → CO2 + ACP + 10-methyl-3-oxo-undecanoyl-ACP  (cytoplasm)
   Genes: peg.242 and peg.787
   MetaNetX MNXR134918

146. mnxr134919c3, EC 1.1.1.0
   NADP(+) + 10-methyl-3-hydroxy-undecanoyl-ACP ⇌ NADPH + 10-methyl-3-oxo-undecanoyl-ACP  (cytoplasm)
   Genes: peg.240
   MetaNetX MNXR134919

147. mnxr134920c3, EC 4.2.1.0
   10-methyl-trans-undec-2-enoyl-ACP + H2O ⇌ 10-methyl-3-hydroxy-undecanoyl-ACP  (cytoplasm)
   Genes: peg.545
   MetaNetX MNXR134920

148. mnxr134924c3, EC 4.2.1.0
   12-methyl-trans-tridec-2-enoyl-ACP + H2O ⇌ 12-methyl-3-hydroxy-tridecanoyl-ACP  (cytoplasm)
   Genes: peg.545
   MetaNetX MNXR134924

149. mnxr134923c3, EC 1.1.1.0
   NADP(+) + 12-methyl-3-hydroxy-tridecanoyl-ACP ⇌ NADPH + 12-methyl-3-oxo-tridecanoyl-ACP  (cytoplasm)
   Genes: peg.240
   MetaNetX MNXR134923

150. mnxr134928c3, EC 4.2.1.0
   14-methyl-trans-pentadec-2-enoyl-ACP + H2O ⇌ 14-methyl-3-hydroxy-pentadecanoyl-ACP  (cytoplasm)
   Genes: peg.545
   MetaNetX MNXR134928

151. mnxr134933c3, EC 1.3.1.0
   NADH + 10-methyl-trans-dodec-2-enoyl-ACP → 10-methyl-dodecanoyl-ACP + NAD(+)  (cytoplasm)
   Genes: peg.105
   MetaNetX MNXR134933

152. mnxr134872c3, EC 2.3.1.0
   Malonyl-acyl-carrierprotein- + 10-methyl-dodecanoyl-ACP → CO2 + ACP + 12-methyl-3-oxo-tetra-decanoyl-ACP  (cytoplasm)
   Genes: peg.242 and peg.787
   MetaNetX MNXR134872

153. mnxr134934c3, EC 1.3.1.0
   NADH + 12-methyl-trans-tetra-dec-2-enoyl-ACP → 12-methyl-tetra-decanoyl-ACP + NAD(+)  (cytoplasm)
   Genes: peg.105
   MetaNetX MNXR134934

154. mnxr134935c3, EC 1.3.1.0
   NADH + 14-methyl-trans-hexa-dec-2-enoyl-ACP → 14-methyl-hexa-decanoyl-ACP + NAD(+)  (cytoplasm)
   Genes: peg.105
   MetaNetX MNXR134935

155. mnxr134939c3, EC 1.3.1.0
   NADH + 11-methyl-trans-dodec-2-enoyl-ACP → 11-methyl-dodecanoyl-ACP + NAD(+)  (cytoplasm)
   Genes: peg.105
   MetaNetX MNXR134939

156. mnxr134897c3, EC 2.3.1.0
   Malonyl-acyl-carrierprotein- + 11-methyl-dodecanoyl-ACP → CO2 + ACP + 13-methyl-3-oxo-tetra-decanoyl-ACP  (cytoplasm)
   Genes: peg.242 and peg.787
   MetaNetX MNXR134897

157. mnxr134940c3, EC 1.3.1.0
   NADH + 13-methyl-trans-tetra-dec-2-enoyl-ACP → 13-methyl-tetra-decanoyl-ACP + NAD(+)  (cytoplasm)
   Genes: peg.105
   MetaNetX MNXR134940

158. mnxr134941c3, EC 1.3.1.0
   NADH + 15-methyl-trans-hexa-dec-2-enoyl-ACP → 15-methyl-hexa-decanoyl-ACP + NAD(+)  (cytoplasm)
   Genes: peg.105
   MetaNetX MNXR134941

159. mnxr134945c3, EC 1.3.1.0
   NADH + 10-methyl-trans-undec-2-enoyl-ACP → 10-methyl-undecanoyl-ACP + NAD(+)  (cytoplasm)
   Genes: peg.105
   MetaNetX MNXR134945

160. mnxr134922c3, EC 2.3.1.0
   Malonyl-acyl-carrierprotein- + 10-methyl-undecanoyl-ACP → CO2 + ACP + 12-methyl-3-oxo-tridecanoyl-ACP  (cytoplasm)
   Genes: peg.242 and peg.787
   MetaNetX MNXR134922

161. mnxr134946c3, EC 1.3.1.0
   NADH + 12-methyl-trans-tridec-2-enoyl-ACP → 12-methyl-tridecanoyl-ACP + NAD(+)  (cytoplasm)
   Genes: peg.105
   MetaNetX MNXR134946

162. mnxr134947c3, EC 1.3.1.0
   NADH + 14-methyl-trans-pentadec-2-enoyl-ACP → 14-methyl-pentadecanoyl-ACP + NAD(+)  (cytoplasm)
   Genes: peg.105
   MetaNetX MNXR134947

163. mnxr134955c3, EC 2.3.1.0
   palmitoyl-[acyl-carrier protein] (OLD) + Malonyl-acyl-carrierprotein- → 3-Oxooctodecanoyl-ACP + CO2 + ACP  (cytoplasm)
   Genes: peg.242 and peg.787
   MetaNetX MNXR134955

164. mnxr134956c3, EC 1.1.1.0
   3-Hydroxyoctodecanoyl-ACP + NADP(+) ⇌ 3-Oxooctodecanoyl-ACP + NADPH  (cytoplasm)
   Genes: peg.240
   MetaNetX MNXR134956

165. mnxr134957c3, EC 4.2.1.0
   3-Hydroxyoctodecanoyl-ACP ⇌ trans-Octodec-2-enoyl-ACP + H2O  (cytoplasm)
   Genes: peg.545
   MetaNetX MNXR134957

166. mnxr134959c3, EC 1.3.1.0
   NADH + trans-Octodec-2-enoyl-ACP → Octodecanoyl-ACP + NAD(+)  (cytoplasm)
   Genes: peg.105
   MetaNetX MNXR134959

167. mnxr135018c3
   alpha-D-glucose 1-phosphate + glycogen(n-1) ⇌ Glycogen + phosphate  (cytoplasm)
   Genes: peg.251
   MetaNetX MNXR135018

168. mnxr135832c3, EC 2.4.1.21
   ADP-alpha-D-glucose + glycogen(n-1) ⇌ ADP + Glycogen  (cytoplasm)
   Genes: peg.816
   MetaNetX MNXR135832

169. mnxr135985c3, EC 2.7.8.8
   CDP-1,2-didodecanoylglycerol + L-serine → CMP + phosphatidylserine didodecanoyl  (cytoplasm)
   Genes: peg.845
   MetaNetX MNXR135985

170. mnxr135993c3
   inner core oligosaccharide-lipid A with Kdo(III) (E. coli) + dTDP-beta-L-rhamnose ⇌ dTDP + inner core oligosaccharide lipid A  (cytoplasm)
   MetaNetX MNXR135993

171. mnxr144621c3
   UDP + galactosyl-inner core polysaccharide-lipid A ⇌ UDP-alpha-D-glucose + inner core oligosaccharide lipid A  (cytoplasm)
   MetaNetX MNXR144621

172. mnxr152164c3
   UDP + H(+) + galactosyl-glucosyl-inner core oligosaccharide lipid A ⇌ UDP-alpha-D-glucose + galactosyl-inner core polysaccharide-lipid A  (cytoplasm)
   MetaNetX MNXR152164

173. mnxr152175c3
   UDP + H(+) + glucosyl-galactosyl-glucosyl-inner core oligosaccharide lipid A ⇌ UDP-alpha-D-glucose + galactosyl-glucosyl-inner core oligosaccharide lipid A  (cytoplasm)
   MetaNetX MNXR152175

174. mnxr152177c3
   UDP + H(+) + glucosyl-glucosyl-galactosyl-glucosyl-inner core oligosaccharide lipid A ⇌ UDP-alpha-D-glucose + glucosyl-galactosyl-glucosyl-inner core oligosaccharide lipid A  (cytoplasm)
   MetaNetX MNXR152177

175. mnxr136820c3
   2-methoxy-6-(all-trans-octaprenyl)phenol + O2 → 6-methoxy-2-all-trans-octaprenyl-1,4-benzoquinone + H2O  (cytoplasm)
   MetaNetX MNXR136820

176. mnxr137144c3
   L-alanine + L-threonine ⇌ Ala L Thr L + H2O  (cytoplasm)
   Genes: peg.46 or peg.871
   MetaNetX MNXR137144

177. mnxr137157c3, EC 3.4.11.2
   glycine + L-cysteine ⇌ Gly-Cys + H2O  (cytoplasm)
   Genes: peg.46 or peg.871
   MetaNetX MNXR137157

178. mnxr140947c3, EC 3.4.13.18
   L-aspartate + H(+) + glycine ⇌ Gly-Asp + H2O  (cytoplasm)
   Genes: peg.46 or peg.871
   MetaNetX MNXR140947

179. mnxr145191c3
   ADP-L-glycero-beta-D-manno-heptose + glucosyl-glucosyl-galactosyl-glucosyl-inner core oligosaccharide lipid A ⇌ H(+) + ADP + core oligosaccharide lipid A  (cytoplasm)
   MetaNetX MNXR145191

180. mnxr145671c3
   CMP + inner core oligosaccharide-lipid A with Kdo(III) (E. coli) + 3 H(+) ⇌ CMP-3-deoxy-alpha-D-manno-octulosonic acid + phospho-heptosyl-phospho-heptosyl-heptosyl-Kdo2-lipidA  (cytoplasm)
   MetaNetX MNXR145671

181. mnxr146117c3, EC 2.5.1.-, 2.5.1.33
   (2E,6E,10E,14E)-geranylfarnesyl diphosphate + isopentenyl diphosphate → diphosphate + all-trans-hexaprenyl diphosphate  (cytoplasm)
   Genes: peg.643
   Rhea 22632, 22633; KEGG R05613; MetaNetX MNXR146117

182. mnxr145197c3, EC 2.5.1.-, 2.5.1.30
   all-trans-hexaprenyl diphosphate + isopentenyl diphosphate → diphosphate + all-trans-heptaprenyl diphosphate  (cytoplasm)
   Genes: peg.643
   Rhea 20836, 20837; KEGG R05612; MetaNetX MNXR145197

183. mnxr109713c3, EC 2.5.1.-
   all-trans-heptaprenyl diphosphate + isopentenyl diphosphate → diphosphate + all-trans-octaprenyl diphosphate  (cytoplasm)
   Genes: peg.643
   KEGG R05611; MetaNetX MNXR109713

184. mnxr146494c3
   FADH2 + ubiquinone-8 → FAD + ubiquinol-8 + H(+)  (cytoplasm)
   Genes: peg.604 and peg.605 and peg.606 and peg.607
   MetaNetX MNXR146494

185. mnxr146541c3, EC 1.11.1.-
   H2O2 + Thioredoxin → trdox + 2 H2O  (cytoplasm)
   Genes: peg.552
   MetaNetX MNXR146541

186. mnxr151487c3, EC 3.4.11.2
   glycine + L-tyrosine ⇌ Gly-Tyr + H2O  (cytoplasm)
   Genes: peg.46 or peg.871
   MetaNetX MNXR151487

187. mnxr152181c3, EC 3.4.11.2
   glycine + L-phenylalanine ⇌ Gly-Phe + H2O  (cytoplasm)
   Genes: peg.46 or peg.871
   MetaNetX MNXR152181

188. mnxr189532c3
   (heptosyl)2-Kdo2-lipid A + ATP ⇌ H(+) + ADP + phospho-heptosyl-heptosyl-Kdo2-lipidA  (cytoplasm)
   MetaNetX MNXR189532

189. mnxr191114c3, EC 3.4.11.1, 3.4.11.2
   L-leucine + glycine ⇌ Gly-Leu + H2O  (cytoplasm)
   Genes: peg.46 or peg.871
   MetaNetX MNXR191114

190. mnxr152741c3, EC 2.1.3.15, 6.4.1.2
   acetyl-CoA + Carboxybiotin-carboxyl-carrier protein ⇌ malonyl-CoA + Holo-[carboxylase]  (cytoplasm)
   Genes: peg.268 and peg.296
   KEGG R04386; MetaNetX MNXR152741

191. mnxr153113c3, EC 6.3.4.14
   ATP + hydrogencarbonate + Holo-[carboxylase] ⇌ ADP + Carboxybiotin-carboxyl-carrier protein + phosphate  (cytoplasm)
   Genes: (peg.124 and peg.125 and peg.35) or (peg.124 and peg.125 and peg.742)
   KEGG R04385; MetaNetX MNXR153113